Lactobacillus plantarum strain RI-048 (Tjmoutinho/Lactobacillus): Atrazine degradation
Organism: Lactiplantibacillus plantarum
4 reactions and 3 genes.
The model file names no subsystems; reactions are grouped by the subsystem or pathway that their identifiers have in BiGG, VMH, KEGG or MetaCyc, so a group may be only a fragment of its pathway.

reaction | equation | compartment | EC | gene rule | PMID
rxn04779 | H2O + H+ + Cyromazine ⇌ NH3 + N-Cyclopropylammeline | cytosol | 3.5.4.- | 1590_._358_._peg_._875 | -
rxn04780 | H2O + H+ + N-Cyclopropylammeline ⇌ NH3 + N-Cyclopropylammelide | cytosol | 3.5.4.- | 1590_._358_._peg_._875 | -
rxn04781 | H2O + H+ + N-Cyclopropylammelide ⇌ Cyanuric acid + Cyclopropylamine | cytosol | 3.5.4.- | 1590_._358_._peg_._875 | -
biuret amidohydrolase | H2O + Biuret ⇌ NH3 + Allophanate | cytosol | 3.5.1.84 | 1590_._358_._peg_._1403 or 1590_._358_._peg_._2015 | -

Genes: 1590_._358_._peg_._875, 1590_._358_._peg_._1403, 1590_._358_._peg_._2015